Path2Models BMID000000140553: Alanine, aspartate and glutamate metabolism
Organism: Bacillus megaterium (strain ATCC 12872 / QMB1551)
31 reactions and 76 genes.
The model assigns no subsystems; reactions are grouped by the KEGG pathway of their KEGG reaction, so a group may be only a fragment of its pathway. Arrows are two-way because the pipeline did not curate directions.

reaction | equation | compartment | EC | gene rule | PMID
5-phosphoribosylamine:diphosphate phospho-alpha-D-ribosyltransferase (glutamate-amidating) | H2O + L-glutamine zwitterion + 5-phosphoribosyl diphosphate <=> diphosphate(3-) + 5-phosphonato-D-ribosylaminium(1-) + L-glutamate | intracellular | 2.4.2.14 | BMQ_0284 or MetaCyc_GHSY_284_MONOMER | -
hydrogen-carbonate:L-glutamine amido-ligase (ADP-forming, carbamate-phosphorylating) | H2O + 2 ATP + L-glutamine zwitterion + bicarbonate <=> 2 H(+) + carbamoyl phosphate(2-) + 2 ADP + L-glutamate + phosphate | intracellular | 6.3.5.5 | BMQ_0681 or BMQ_0682 or BMQ_4252 or BMQ_4253 or MetaCyc_GHSY_681_MONOMER or MetaCyc_GHSY_682_MONOMER or MetaCyc_GHSY_4252_MONOMER or MetaCyc_GHSY_4253_MONOMER | -
carbamoyl-phosphate:L-aspartate carbamoyltransferase | H(+) + N-carbamoyl-L-aspartate(2-) + phosphate <=> carbamoyl phosphate(2-) + L-aspartate(1-) | intracellular | 2.1.3.2 | BMQ_4255 or MetaCyc_GHSY_4255_MONOMER | -
IMP:L-aspartate ligase (GDP-forming) | H(+) + IMP(2-) + L-aspartate(1-) + GTP <=> 2 H(+) + GDP(2-) + N(6)-(1,2-dicarboxylatoethyl)-AMP(4-) + phosphate | intracellular | 6.3.4.4 | BMQ_5262 or MetaCyc_GHSY_5262_MONOMER | -
N6-(1,2-dicarboxyethyl)AMP AMP-lyase (fumarate-forming) | AMP + fumarate(2-) <=> N(6)-(1,2-dicarboxylatoethyl)-AMP(4-) | intracellular | 4.3.2.2 | BMQ_0279 or MetaCyc_GHSY_279_MONOMER | -
L-aspartate:L-glutamine amido-ligase (AMP-forming) | H2O + ATP + L-glutamine zwitterion + L-aspartate(1-) <=> H(+) + diphosphate(3-) + AMP + L-asparagine zwitterion + L-glutamate | intracellular | 6.3.5.4 | BMQ_0653 or BMQ_3075 or BMQ_3736 or BMQ_4352 or BMQ_2098 or BMQ_2099 or BMQ_4424 or MetaCyc_GHSY_653_MONOMER | -
L-Asparagine amidohydrolase | NH4(+) + L-aspartate(1-) <=> L-asparagine zwitterion + H2O | intracellular | 3.5.1.1, 3.5.1.38, 3.5.5.4 | BMQ_3075 or BMQ_3736 or BMQ_4352 or BMQ_0653 or MetaCyc_GHSY_3075_MONOMER or MetaCyc_GHSY_3736_MONOMER or MetaCyc_GHSY_4352_MONOMER | -
L-aspartate:ammonia ligase (AMP-forming) | H(+) + diphosphate(3-) + AMP + L-asparagine zwitterion <=> NH4(+) + ATP + L-aspartate(1-) | intracellular | 6.3.1.1, 6.3.5.4 | BMQ_0653 or BMQ_3075 or BMQ_3736 or BMQ_4352 or MetaCyc_GHSY_653_MONOMER | -
L-Aspartic acid:oxygen oxidoreductase (deaminating) | H2O + dioxygen + L-aspartate(1-) <=> NH4(+) + hydrogen peroxide + oxaloacetate | intracellular | 1.4.3.15, 1.4.3.16, 1.4.3.2 | BMQ_4652 | -
L-Aspartate ammonia-lyase | NH4(+) + fumarate(2-) <=> L-aspartate(1-) | intracellular | 3.5.1.38, 4.3.1.1 | BMQ_3074 or MetaCyc_GHSY_3074_MONOMER | -
L-Aspartate:2-oxoglutarate aminotransferase | oxaloacetate + L-glutamate <=> 2-oxoglutarate + L-aspartate(1-) | intracellular | 2.6.1.1 | BMQ_1397 or MetaCyc_GHSY_4948_MONOMER or MetaCyc_GHSY_1397_MONOMER | -
L-Glutamate:NADP+ oxidoreductase (transaminating) | H(+) + 2-oxoglutarate + L-glutamine zwitterion + NADPH <=> NADP(+) + 2 L-glutamate | intracellular | 1.4.1.13 | BMQ_2098 or BMQ_2099 or BMQ_4424 or BMQ_1397 or BMQ_2437 or BMQ_4354 or BMQ_pBM70022 or BMQ_0653 or MetaCyc_GHSY_2098_MONOMER or MetaCyc_GHSY_2099_MONOMER or MetaCyc_GHSY_4424_MONOMER | -
L-glutamate:NAD+ oxidoreductase (transaminating) | H(+) + NADH(2-) + 2-oxoglutarate + L-glutamine zwitterion <=> NAD(+) + 2 L-glutamate | intracellular | 1.4.1.14 | BMQ_2098 or BMQ_2099 or BMQ_4424 or BMQ_1397 or BMQ_2437 or BMQ_4354 or BMQ_pBM70022 or BMQ_0653 | -
L-glutamate:NAD+ oxidoreductase (deaminating) | H2O + NAD(+) + L-glutamate <=> H(+) + NADH(2-) + NH4(+) + 2-oxoglutarate | intracellular | 1.4.1.2, 1.4.1.3, 1.4.1.4 | BMQ_2437 or BMQ_4354 or BMQ_pBM70022 or BMQ_1397 or BMQ_2098 or BMQ_2099 or BMQ_4424 or MetaCyc_GHSY_2437_MONOMER or MetaCyc_GHSY_4354_MONOMER | -
L-Glutamate:NADP+ oxidoreductase (deaminating) | H2O + NADP(+) + L-glutamate <=> H(+) + NH4(+) + 2-oxoglutarate + NADPH | intracellular | 1.4.1.13, 1.4.1.2, 1.4.1.3, 1.4.1.4 | BMQ_pBM70022 or BMQ_1397 or BMQ_2098 or BMQ_2099 or BMQ_2437 or BMQ_4354 or BMQ_4424 or MetaCyc_GHSY_5306_MONOMER or MetaCyc_GHSY_2098_MONOMER or MetaCyc_GHSY_2099_MONOMER or MetaCyc_GHSY_4424_MONOMER | -
4-aminobutanoate:2-oxoglutarate aminotransferase | 4-oxobutanoate + L-glutamate <=> 4-aminobutanoate + 2-oxoglutarate | intracellular | 2.6.1.19 | BMQ_0944 or BMQ_1073 or BMQ_2373 or BMQ_4078 or MetaCyc_GHSY_944_MONOMER or MetaCyc_GHSY_2373_MONOMER or MetaCyc_GHSY_4078_MONOMER | -
L-glutamate 1-carboxy-lyase (4-aminobutanoate-forming) | H(+) + L-glutamate <=> CO(2) + 4-aminobutanoate | intracellular | 4.1.1.15, 4.1.1.19 | BMQ_2467 or MetaCyc_GHSY_2467_MONOMER | -
4-aminobutyrate transaminase (pyruvate dependent) | 4-oxobutanoate + L-alanine zwitterion <=> 4-aminobutanoate + pyruvate | intracellular | 2.6.1.-, 2.6.1.96 | BMQ_0944 or BMQ_1073 or BMQ_2373 or BMQ_4078 | -
L-Alanine:NAD+ oxidoreductase (deaminating) | H2O + L-alanine zwitterion + NAD(+) <=> H(+) + NADH(2-) + NH4(+) + pyruvate | intracellular | 1.4.1.1 | BMQ_4787 or BMQ_5213 or MetaCyc_GHSY_4787_MONOMER or MetaCyc_GHSY_5213_MONOMER | -
Succinate-semialdehyde:NAD+ oxidoreductase | 2 H(+) + NADH(2-) + succinate(2-) <=> 4-oxobutanoate + H2O + NAD(+) | intracellular | 1.2.1.16, 1.2.1.24 | BMQ_1453 or BMQ_4076 | -
(S)-1-pyrroline-5-carboxylate:NAD+ oxidoreductase | 2 H2O + (S)-1-pyrroline-5-carboxylate + NAD(+) <=> H(+) + NADH(2-) + L-glutamate | intracellular | 1.5.1.-, 1.5.1.12 | BMQ_0661 or BMQ_3821 | -
L-Glutamate:ammonia ligase (ADP-forming) | H(+) + L-glutamine zwitterion + ADP + phosphate <=> NH4(+) + ATP + L-glutamate | intracellular | 6.3.1.2 | BMQ_4099 or BMQ_0803 or MetaCyc_GHSY_4099_MONOMER | -
L-Glutamine amidohydrolase | H2O + L-glutamine zwitterion <=> NH4(+) + L-glutamate | intracellular | 1.4.1.13, 1.4.7.1, 3.5.1.2, 3.5.1.38, 4.3.3.6, 6.3.5.4, 6.3.5.5 | BMQ_0803 or BMQ_4099 or MetaCyc_GHSY_653_MONOMER or MetaCyc_GHSY_681_MONOMER or MetaCyc_GHSY_682_MONOMER or MetaCyc_GHSY_803_MONOMER or MetaCyc_GHSY_2098_MONOMER or MetaCyc_GHSY_2099_MONOMER or MetaCyc_GHSY_4252_MONOMER or MetaCyc_GHSY_4253_MONOMER or MetaCyc_GHSY_4424_MONOMER | -
(S)-1-pyrroline-5-carboxylate:NADP+ oxidoreductase | 2 H2O + (S)-1-pyrroline-5-carboxylate + NADP(+) <=> H(+) + NADPH + L-glutamate | intracellular | 1.5.1.12 | BMQ_0661 or BMQ_3821 or MetaCyc_GHSY_661_MONOMER or MetaCyc_GHSY_3821_MONOMER or MetaCyc_GHSY_5083_MONOMER | -
L-glutamine:D-fructose-6-phosphate isomerase (deaminating) | L-glutamine zwitterion + beta-D-fructofuranose 6-phosphate(2-) <=> 2-ammonio-2-deoxy-D-glucopyranose 6-phosphate(1-) + L-glutamate | intracellular | 2.6.1.16 | BMQ_0198 or BMQ_1173 or MetaCyc_GHSY_198_MONOMER | -
L-Alanine:2-oxoglutarate aminotransferase | pyruvate + L-glutamate <=> 2-oxoglutarate + L-alanine zwitterion | intracellular | 2.6.1.2 | BMQ_4787 or BMQ_5213 or BMQ_1397 | -
L-Alanine:glyoxylate aminotransferase | pyruvate + glycine <=> L-alanine zwitterion + glyoxylate | intracellular | 2.6.1.44 | BMQ_4787 or BMQ_5213 | -
L-alanine:oxaloacetate aminotransferase | pyruvate + L-aspartate(1-) <=> L-alanine zwitterion + oxaloacetate | intracellular | 2.6.1.12 | BMQ_4787 or BMQ_5213 | -
Succinate-semialdehyde:NADP+ oxidoreductase | 2 H(+) + succinate(2-) + NADPH <=> 4-oxobutanoate + H2O + NADP(+) | intracellular | 1.2.1.16, 1.2.1.79 | BMQ_1453 or BMQ_4076 or MetaCyc_GHSY_1453_MONOMER or MetaCyc_GHSY_4076_MONOMER or MetaCyc_GHSY_2374_MONOMER | -
L-Citrulline:L-aspartate ligase (AMP-forming) | H(+) + diphosphate(3-) + AMP + (N(omega)-L-arginino)succinate(1-) <=> L-citrulline zwitterion + ATP + L-aspartate(1-) | intracellular | 6.3.4.5 | BMQ_4790 or MetaCyc_GHSY_4790_MONOMER | -
2-(Nomega-L-arginino)succinate arginine-lyase (fumarate-forming) | L-argininium(1+) + fumarate(2-) <=> (N(omega)-L-arginino)succinate(1-) | intracellular | 4.3.2.1 | BMQ_4789 or MetaCyc_GHSY_4789_MONOMER | -